One subsystem of Model Exported from COBRA Toolbox (Rimmi-K/chkn26), a genome-scale metabolic model of an organism or community that the file does not name: 5 reactions and 12 genes.
The model file names no subsystems; reactions are grouped by the subsystem or pathway that their identifiers have in BiGG, VMH, KEGG or MetaCyc, so a group may be only a fragment of its pathway.

reaction | equation | compartment | EC | gene rule | PMID
fatty acid synthase  Polyunsaturated fatty acid biosynthesis EC:2.3.1.85 | 3-Oxostearoyl-ACP + H+ + NADPH → 3-Hydroxystearoyl-ACP + NADP+ | cytosol | 2.3.1.85 | G_396061 [FASN] | -
fatty acid synthase  Polyunsaturated fatty acid biosynthesis EC:2.3.1.85 | 3-Hydroxystearoyl-ACP → (2E)-Octadecenoyl-ACP + H2O | cytosol | 2.3.1.85 | G_396061 [FASN] | -
C160 fatty acid activation | ATP + CoA + Hexadecanoate (n-C16:0) → AMP + Palmitoyl-CoA (n-C16:0CoA) + Diphosphate | cytosol | 6.2.1.3 | G_422345 [ACSL4] or G_424810 [ACSL3] or G_420090 [ACSBG2] or G_426354 [SLC27A2] or G_422547 [ACSL1] or G_416354 [CTBPL] or G_423896 [ACSL5] | 1531127
RE3241 | palmitoleyl-CoA(4-) + H+ + Malonyl-CoA → 3-oxo-cis-9-octadecenoyl-CoA + CO2 + CoA | cytosol | - | G_421850 [ELOVL4] or G_428772 [ELOVL6] or G_428646 [ELOVL5] or G_420858 [ELOVL2] | 10970790
RE3224 | H+ + Malonyl-CoA + Octadecenoyl-CoA (n-C18:1CoA) → 3-oxo-11-cis-eicosenoyl-CoA + CO2 + CoA | cytosol | - | G_421850 [ELOVL4] or G_428772 [ELOVL6] or G_428646 [ELOVL5] or G_420858 [ELOVL2] | -

Subsystem: Fatty acid synthesis